One subsystem of GCF_916862475 (apachecolab/GEM-Generation-Pipeline), a genome-scale metabolic model of an organism or community that the file does not name: 3 reactions and 7 genes.
The model file names no subsystems; reactions are grouped by the subsystem or pathway that their identifiers have in BiGG, VMH, KEGG or MetaCyc, so a group may be only a fragment of its pathway.

1. Phenethylamine oxidase, EC 1.4.3.21, 1.4.3.22, 1.4.3.4, 1.4.3.6
   H2O + O2 + Phenethylamine => Hydrogen peroxide + Ammonium + Phenylacetaldehyde  (cytosol)
   Genes: WP_228942906.1
   Rhea 25265, 25266; KEGG R02613; MetaNetX MNXR102461

2. Phenylacetyl-CoA oxygenase/reductase
   Hydrogen + O2 + Phenylacetyl-CoA => 1,2-Dihydroxy-1,2-dihydrophenylacetyl-CoA  (cytosol)
   Genes: WP_056863217.1 and WP_056903247.1 and WP_228941651.1 and WP_228941652.1 and WP_228941653.1
   MetaNetX MNXR102613

3. Phenylpyruvate:oxygen oxidoreductase (hydroxylating,decarboxylating), EC 1.13.11.27
   O2 + Phenylpyruvate => 2-Hydroxyphenylacetate + CO2  (cytosol)
   Genes: WP_056863647.1
   Rhea 31107, 31108; KEGG R01372; MetaNetX MNXR126511

Subsystem: Phenylalanine metabolism